A KEGG organism pathway
Organism: Tremella mesenterica (Eukaryotes > Fungi > Basidiomycetes > Tremellomycetes) (part 8 of 8)
Projected from a reference pathway through KEGG orthologs, so not all of it need apply to this organism.

## Further reactions
* Dolichyl phosphate D-mannose <=> GDP-mannose + Dolichyl phosphate. GDP-mannose + Dolichyl phosphate <=> GDP + Dolichyl phosphate D-mannose (R01009, EC 2.4.1.83). Catalysed by dolichol-phosphate mannosyltransferase: TREMEDRAFT_72010; dolichol phosphate-mannose biosynthesis regulatory protein: TREMEDRAFT_60228; dolichol-phosphate mannosyltransferase subunit 3: TREMEDRAFT_24904.
* ADP-ribose <=> D-Ribose 5-phosphate. ADP-ribose + H2O <=> AMP + D-Ribose 5-phosphate (R01054, EC 3.6.1.13, 3.6.1.-). Catalysed by ADP-ribose diphosphatase: TREMEDRAFT_67024.
* 2-Oxosuccinamate <=> Oxaloacetate. 2-Oxosuccinamate + H2O <=> Oxaloacetate + Ammonia (R00348, EC 3.5.1.3). Catalysed by omega-amidase: TREMEDRAFT_37039.
* Acyl-[acyl-carrier protein] <=> trans-2,3-Dehydroacyl-[acyl-carrier protein]. Acyl-[acyl-carrier protein] + NADP+ <=> trans-2,3-Dehydroacyl-[acyl-carrier protein] + NADPH + H+ (R01404, EC 1.3.1.10, 1.3.1.104). Catalysed by fatty acid synthase subunit beta, fungi type: TREMEDRAFT_40511.
* D-Xylonate <=> 2-Dehydro-3-deoxy-D-xylonate. D-Xylonate <=> 2-Dehydro-3-deoxy-D-xylonate + H2O (R02429, EC 4.2.1.82). Catalysed by xylonate dehydratase: TREMEDRAFT_36755.
* D-Xylose <=> D-Xylonolactone. D-Xylose + NADP+ <=> D-Xylonolactone + NADPH + H+ (R01430, EC 1.1.1.179). Catalysed by D-xylose 1-dehydrogenase (NADP+, D-xylono-1,5-lactone-forming): TREMEDRAFT_35632.
* Deoxycytidine <=> dCMP. dCMP + H2O <=> Deoxycytidine + Orthophosphate (R01664, EC 3.1.3.5, 3.1.3.89). Catalysed by 5'-nucleotidase: TREMEDRAFT_72285; 5'-deoxynucleotidase: TREMEDRAFT_63044.
* Pyridoxal <=> Pyridoxine. Pyridoxine + NADP+ <=> Pyridoxal + NADPH + H+ (R01708, EC 1.1.1.65). Catalysed by pyridoxine 4-dehydrogenase: TREMEDRAFT_28447, TREMEDRAFT_29315, TREMEDRAFT_61458.
* Pyridoxal <=> Pyridoxamine. Pyridoxamine + H2O + Oxygen <=> Pyridoxal + Ammonia + Hydrogen peroxide (R01710, EC 1.4.3.5). Catalysed by pyridoxamine 5'-phosphate oxidase: TREMEDRAFT_27724, TREMEDRAFT_70272.
* Pyridoxal <=> Pyridoxine. Pyridoxine + Oxygen <=> Pyridoxal + Hydrogen peroxide (R01711, EC 1.4.3.5). Catalysed by pyridoxamine 5'-phosphate oxidase: TREMEDRAFT_27724, TREMEDRAFT_70272.
* (R)-S-Lactoylglutathione <=> (R)-Lactate. (R)-S-Lactoylglutathione + H2O <=> Glutathione + (R)-Lactate (R01736, EC 3.1.2.6). Catalysed by hydroxyacylglutathione hydrolase: TREMEDRAFT_25740.
* O-Acetyl-L-homoserine <=> L-Homoserine. Acetyl-CoA + L-Homoserine <=> CoA + O-Acetyl-L-homoserine (R01776, EC 2.3.1.31). Catalysed by homoserine O-acetyltransferase/O-succinyltransferase: TREMEDRAFT_38232.
* D-Glucosamine <=> D-Glucosamine 6-phosphate. ATP + D-Glucosamine <=> ADP + D-Glucosamine 6-phosphate (R01961, EC 2.7.1.1). Catalysed by hexokinase: TREMEDRAFT_39033, TREMEDRAFT_39456.
* O-Acetyl-L-homoserine <=> L-Homocysteine. O-Acetyl-L-homoserine + Thiosulfate + Thioredoxin + H+ <=> L-Homocysteine + Sulfite + Thioredoxin disulfide + Acetate (R02026). Catalysed by cystathionine gamma-synthase: TREMEDRAFT_70155.
* Imidazole-4-acetaldehyde <=> Imidazole-4-acetate. Imidazole-4-acetaldehyde + NAD+ + H2O <=> Imidazole-4-acetate + NADH + H+ (R04065, EC 1.2.1.3). Catalysed by aldehyde dehydrogenase (NAD+): TREMEDRAFT_34131, TREMEDRAFT_64862, TREMEDRAFT_68634; aldehyde dehydrogenase family 7 member A1: TREMEDRAFT_61600.
* Nicotinamide-beta-riboside <=> Nicotinamide D-ribonucleotide. Nicotinamide D-ribonucleotide + H2O <=> Nicotinamide-beta-riboside + Orthophosphate (R02323, EC 3.1.3.5). Catalysed by 5'-nucleotidase: TREMEDRAFT_72285.
* Nicotinamide D-ribonucleotide <=> NAD+. NAD+ + H2O <=> AMP + Nicotinamide D-ribonucleotide (R00103, EC 3.6.1.22). Catalysed by NAD+ diphosphatase: TREMEDRAFT_39849.
* Nicotinamide D-ribonucleotide <=> NAD+. ATP + Nicotinamide D-ribonucleotide <=> Diphosphate + NAD+ (R00137, EC 2.7.7.1, 2.7.7.18). Catalysed by nicotinamide mononucleotide adenylyltransferase: TREMEDRAFT_35987; nicotinamide-nucleotide adenylyltransferase: TREMEDRAFT_27144.
* Nicotinamide-beta-riboside <=> Nicotinamide D-ribonucleotide. ATP + Nicotinamide-beta-riboside <=> ADP + Nicotinamide D-ribonucleotide (R02324, EC 2.7.1.22). Catalysed by nicotinamide/nicotinate riboside kinase: TREMEDRAFT_58074.
* Deoxycytidine <=> Deoxyuridine. Deoxycytidine + H2O <=> Deoxyuridine + Ammonia (R02485, EC 3.5.4.5). Catalysed by cytidine deaminase: TREMEDRAFT_36845.
* Deoxyuridine <=> dUMP. dUMP + H2O <=> Deoxyuridine + Orthophosphate (R02102, EC 3.1.3.5, 3.1.3.89). Catalysed by 5'-nucleotidase: TREMEDRAFT_72285; 5'-deoxynucleotidase: TREMEDRAFT_63044.
* (R)-Lactaldehyde <=> Methylglyoxal. (R)-Lactaldehyde + NAD+ <=> Methylglyoxal + NADH + H+ (R02527, EC 1.1.1.79). Catalysed by glyoxylate/hydroxypyruvate reductase: TREMEDRAFT_66924.
* (R)-S-Lactoylglutathione <=> Methylglyoxal. (R)-S-Lactoylglutathione <=> Glutathione + Methylglyoxal (R02530, EC 4.4.1.5). Catalysed by lactoylglutathione lyase: TREMEDRAFT_41499.
* N-Trimethyl-2-aminoethylphosphonate <=> CMP-N-trimethyl-2-aminoethylphosphonate. CTP + N-Trimethyl-2-aminoethylphosphonate <=> Diphosphate + CMP-N-trimethyl-2-aminoethylphosphonate (R02590, EC 2.7.7.15). Catalysed by choline-phosphate cytidylyltransferase: TREMEDRAFT_45046.
* beta-D-Fructose 6-phosphate <=> alpha-D-Glucose 6-phosphate. alpha-D-Glucose 6-phosphate <=> beta-D-Fructose 6-phosphate (R02740, EC 5.3.1.9). Catalysed by glucose-6-phosphate isomerase: TREMEDRAFT_40952.
* Pantetheine <=> Pantetheine 4'-phosphate. ATP + Pantetheine <=> ADP + Pantetheine 4'-phosphate (R02971, EC 2.7.1.33). Catalysed by type II pantothenate kinase: TREMEDRAFT_40740.
* Leukotriene B4 <=> Leukotriene A4. Leukotriene A4 + H2O <=> Leukotriene B4 (R03057, EC 3.3.2.6). Catalysed by leukotriene-A4 hydrolase: TREMEDRAFT_64668.
* O-Acetyl-L-homoserine <=> L-Cystathionine. O-Acetyl-L-homoserine + L-Cysteine <=> L-Cystathionine + Acetate (R03217, EC 2.5.1.48). Catalysed by cystathionine gamma-synthase: TREMEDRAFT_70155.
* 4-Trimethylammoniobutanal <=> 4-Trimethylammoniobutanoate. 4-Trimethylammoniobutanal + NAD+ + H2O <=> 4-Trimethylammoniobutanoate + NADH + H+ (R03283, EC 1.2.1.3). Catalysed by aldehyde dehydrogenase (NAD+): TREMEDRAFT_34131, TREMEDRAFT_64862, TREMEDRAFT_68634; aldehyde dehydrogenase family 7 member A1: TREMEDRAFT_61600.
* 4-Trimethylammoniobutanoate <=> Carnitine. 4-Trimethylammoniobutanoate + 2-Oxoglutarate + Oxygen <=> Carnitine + Succinate + CO2 (R02397, EC 1.14.11.1). Catalysed by gamma-butyrobetaine dioxygenase: TREMEDRAFT_59346.
* Pseudouridine <=> Pseudouridine 5'-phosphate. ATP + Pseudouridine <=> ADP + Pseudouridine 5'-phosphate (R03315, EC 2.7.1.83). Catalysed by pseudouridylate synthase / pseudouridine kinase: TREMEDRAFT_68967.
* N6,N6,N6-Trimethyl-L-lysine <=> (3S)-3-Hydroxy-N6,N6,N6-trimethyl-L-lysine. N6,N6,N6-Trimethyl-L-lysine + 2-Oxoglutarate + Oxygen <=> (3S)-3-Hydroxy-N6,N6,N6-trimethyl-L-lysine + Succinate + CO2 (R03451, EC 1.14.11.8). Catalysed by trimethyllysine dioxygenase: TREMEDRAFT_69890.
* 2-Hydroxyglutarate <=> 2-Oxoglutarate. 2-Hydroxyglutarate + FAD <=> 2-Oxoglutarate + FADH2 (R03534, EC 1.1.99.2). Catalysed by 2-hydroxyglutarate dehydrogenase: TREMEDRAFT_34801.
* Carbamate <=> Carbamoyl phosphate. ATP + Carbamate <=> ADP + Carbamoyl phosphate (R01395, EC 6.3.5.5). Catalysed by carbamoyl-phosphate synthase large subunit: TREMEDRAFT_70709; carbamoyl-phosphate synthase small subunit: TREMEDRAFT_35755; carbamoyl-phosphate synthase / aspartate carbamoyltransferase: TREMEDRAFT_72254.
* D-Allose 6-phosphate <=> D-Allulose 6-phosphate (R09030, EC 5.3.1.6). Catalysed by ribose 5-phosphate isomerase B: TREMEDRAFT_35204.
* Glutaminyl-tRNA <=> L-Glutamine. ATP + L-Glutamine + tRNA(Gln) <=> AMP + Diphosphate + Glutaminyl-tRNA (R03652, EC 6.1.1.18). Catalysed by glutaminyl-tRNA synthetase: TREMEDRAFT_28999.
* 2-Dehydro-3-deoxy-L-fuconate <=> L-Fuconate. L-Fuconate <=> 2-Dehydro-3-deoxy-L-fuconate + H2O (R03688, EC 4.2.1.68). Catalysed by L-fuconate dehydratase: TREMEDRAFT_68742.
* Aminoacetone <=> Methylglyoxal. Aminoacetone + H2O + Oxygen <=> Methylglyoxal + Ammonia + Hydrogen peroxide (R02529, EC 1.4.3.21). Catalysed by primary-amine oxidase: TREMEDRAFT_64863.
* Phylloquinone <=> Phylloquinol. Phylloquinone + NADH + H+ <=> Phylloquinol + NAD+ (R03816, EC 1.6.5.2). Catalysed by NAD(P)H dehydrogenase (quinone): TREMEDRAFT_43670.
* Tryparedoxin <=> Tryparedoxin disulfide. 2'-Deoxyribonucleoside diphosphate + Tryparedoxin disulfide + H2O <=> Ribonucleoside diphosphate + Tryparedoxin (R08363, EC 1.17.4.1). Catalysed by ribonucleoside-diphosphate reductase subunit M1: TREMEDRAFT_39705; ribonucleoside-diphosphate reductase subunit M2: TREMEDRAFT_31348, TREMEDRAFT_44873.
* Protein lysine <=> Protein N6-methyl-L-lysine. Protein lysine + S-Adenosyl-L-methionine <=> Protein N6-methyl-L-lysine + S-Adenosyl-L-homocysteine (R03875, EC 2.1.1.355, 2.1.1.357, 2.1.1.359, 2.1.1.360). Catalysed by [histone H3]-lysine9 N-trimethyltransferase SUV39H: TREMEDRAFT_74418; [histone H3]-lysine79 N-trimethyltransferase: TREMEDRAFT_74374; [histone H3]-lysine36 N-dimethyltransferase SETMAR: TREMEDRAFT_74707; [histone H3]-lysine36 N-trimethyltransferase: TREMEDRAFT_25563.
* Protein N6-methyl-L-lysine <=> Protein N6,N6-dimethyl-L-lysine. S-Adenosyl-L-methionine + Protein N6-methyl-L-lysine <=> S-Adenosyl-L-homocysteine + Protein N6,N6-dimethyl-L-lysine (R04866, EC 2.1.1.355, 2.1.1.357, 2.1.1.359, 2.1.1.360, 2.1.1.362). Catalysed by [histone H3]-lysine9 N-trimethyltransferase SUV39H: TREMEDRAFT_74418; [histone H3]-lysine79 N-trimethyltransferase: TREMEDRAFT_74374; [histone H4]-N-methyl-L-lysine20 N-methyltransferase: TREMEDRAFT_58833; [histone H3]-lysine36 N-dimethyltransferase SETMAR: TREMEDRAFT_74707; [histone H3]-lysine36 N-trimethyltransferase: TREMEDRAFT_25563.
* Protein N6,N6-dimethyl-L-lysine <=> Protein N6,N6,N6-trimethyl-L-lysine. S-Adenosyl-L-methionine + Protein N6,N6-dimethyl-L-lysine <=> S-Adenosyl-L-homocysteine + Protein N6,N6,N6-trimethyl-L-lysine (R04867, EC 2.1.1.355, 2.1.1.359, 2.1.1.360). Catalysed by [histone H3]-lysine9 N-trimethyltransferase SUV39H: TREMEDRAFT_74418; [histone H3]-lysine79 N-trimethyltransferase: TREMEDRAFT_74374; [histone H3]-lysine36 N-trimethyltransferase: TREMEDRAFT_25563.
* Glutaminyl-tRNA <=> L-Glutamyl-tRNA(Gln). Glutaminyl-tRNA + L-Glutamate + Orthophosphate + ADP <=> L-Glutamyl-tRNA(Gln) + L-Glutamine + ATP + H2O (R03905, EC 6.3.5.7). Catalysed by aspartyl-tRNA(Asn)/glutamyl-tRNA(Gln) amidotransferase subunit A: TREMEDRAFT_39574.
* 3-Hydroxyisovaleryl-CoA <=> 3-Methylcrotonyl-CoA. 3-Hydroxyisovaleryl-CoA <=> 3-Methylcrotonyl-CoA + H2O (R04137, EC 4.2.1.17). Catalysed by enoyl-CoA hydratase: TREMEDRAFT_70383.
* Globoside <=> alpha-D-Galactosyl-(1->4)-beta-D-galactosyl-(1->4)-beta-D-glucosyl-(1<->1)-ceramide. alpha-D-Galactosyl-(1->4)-beta-D-galactosyl-(1->4)-beta-D-glucosyl-(1<->1)-ceramide + N-Acetyl-D-galactosamine <=> Globoside + H2O (R04184, EC 3.2.1.52). Catalysed by hexosaminidase: TREMEDRAFT_34372.
* (2S,3S)-3-Hydroxy-2-methylbutanoyl-CoA <=> 2-Methylacetoacetyl-CoA. (2S,3S)-3-Hydroxy-2-methylbutanoyl-CoA + NAD+ <=> 2-Methylacetoacetyl-CoA + NADH + H+ (R04203, EC 1.1.1.35). Catalysed by 3-hydroxyacyl-CoA dehydrogenase: TREMEDRAFT_24464.
* (2S,3S)-3-Hydroxy-2-methylbutanoyl-CoA <=> 2-Methylbut-2-enoyl-CoA. (2S,3S)-3-Hydroxy-2-methylbutanoyl-CoA <=> 2-Methylbut-2-enoyl-CoA + H2O (R04204, EC 4.2.1.17). Catalysed by enoyl-CoA hydratase: TREMEDRAFT_70383.
* 2-Methylbut-2-enoyl-CoA <=> (S)-2-Methylbutanoyl-CoA. (S)-2-Methylbutanoyl-CoA + Acceptor <=> 2-Methylbut-2-enoyl-CoA + Reduced acceptor (R03172, EC 1.3.8.5, 1.3.8.7). Catalysed by acyl-CoA dehydrogenase: TREMEDRAFT_69476, TREMEDRAFT_73221; short-chain 2-methylacyl-CoA dehydrogenase: TREMEDRAFT_64236.
* CMP-2-aminoethylphosphonate <=> Diacylglyceryl-2-aminoethylphosphonate. CMP-2-aminoethylphosphonate + 1,2-Diacyl-sn-glycerol <=> CMP + Diacylglyceryl-2-aminoethylphosphonate (R04920, EC 2.7.8.1). Catalysed by ethanolaminephosphotransferase: TREMEDRAFT_44408.
* O-1-Alk-1-enyl-2-acyl-sn-glycero-3-phosphoethanolamine <=> 1-Alkenyl-2-acylglycerol. O-1-Alk-1-enyl-2-acyl-sn-glycero-3-phosphoethanolamine + CMP <=> 1-Alkenyl-2-acylglycerol + CDP-ethanolamine (R07384, EC 2.7.8.1). Catalysed by ethanolaminephosphotransferase: TREMEDRAFT_44408.
* O-1-Alk-1-enyl-2-acyl-sn-glycero-3-phosphoethanolamine <=> 2-Acyl-1-(1-alkenyl)-sn-glycero-3-phosphate. O-1-Alk-1-enyl-2-acyl-sn-glycero-3-phosphoethanolamine + H2O <=> 2-Acyl-1-(1-alkenyl)-sn-glycero-3-phosphate + Ethanolamine (R07385, EC 3.1.4.4). Catalysed by phospholipase D1/2: TREMEDRAFT_34686, TREMEDRAFT_71238.
* Phosphatidylinositol-3,4,5-trisphosphate <=> 1-Phosphatidyl-D-myo-inositol 4,5-bisphosphate. Phosphatidylinositol-3,4,5-trisphosphate + H2O <=> 1-Phosphatidyl-D-myo-inositol 4,5-bisphosphate + Orthophosphate (R04513, EC 3.1.3.67). Catalysed by phosphatidylinositol-3,4,5-trisphosphate 3-phosphatase and dual-specificity protein phosphatase PTEN: TREMEDRAFT_71046.
* N-Acetyl-D-galactosaminyl-(N-acetylneuraminyl)-D-galactosyl-D-glucosylceramide <=> GM3. N-Acetyl-D-galactosaminyl-(N-acetylneuraminyl)-D-galactosyl-D-glucosylceramide + H2O <=> GM3 + N-Acetyl-D-galactosamine (R04586, EC 3.2.1.52). Catalysed by hexosaminidase: TREMEDRAFT_34372.
* 5-Hydroxyindoleacetaldehyde <=> 5-Hydroxyindoleacetate. 5-Hydroxyindoleacetaldehyde + NAD+ + H2O <=> 5-Hydroxyindoleacetate + H+ + NADH (R04903, EC 1.2.1.3). Catalysed by aldehyde dehydrogenase (NAD+): TREMEDRAFT_34131, TREMEDRAFT_64862, TREMEDRAFT_68634; aldehyde dehydrogenase family 7 member A1: TREMEDRAFT_61600.
* 5-Hydroxykynurenamine <=> 5-Hydroxykynurenine. 5-Hydroxykynurenamine + CO2 <=> 5-Hydroxykynurenine (R04909, EC 4.1.1.28). Catalysed by aromatic-L-amino-acid/L-tryptophan decarboxylase: TREMEDRAFT_70540.
* Se-Methyl-L-selenocysteine <=> Methaneselenol. Se-Methyl-L-selenocysteine + H2O <=> Pyruvate + Ammonia + Methaneselenol (R09366, EC 4.4.1.1). Catalysed by cystathionine gamma-lyase: TREMEDRAFT_69682.
* L-Selenocysteine <=> L-Selenocystathionine. O-Phosphorylhomoserine + L-Selenocysteine <=> L-Selenocystathionine + Orthophosphate (R04944, EC 2.5.1.48). Catalysed by cystathionine gamma-synthase: TREMEDRAFT_70155.
* Selenohomocysteine <=> L-Selenomethionine. Selenohomocysteine + 5-Methyltetrahydropteroyltri-L-glutamate <=> L-Selenomethionine + Tetrahydropteroyltri-L-glutamate (R09365, EC 2.1.1.14). Catalysed by 5-methyltetrahydropteroyltriglutamate--homocysteine methyltransferase: TREMEDRAFT_39952.
* L-Selenomethionine <=> Methaneselenol. L-Selenomethionine + H2O <=> Methaneselenol + Ammonia + 2-Oxobutanoate (R04770, EC 4.4.1.1). Catalysed by cystathionine gamma-lyase: TREMEDRAFT_69682.
* L-Selenomethionine <=> Selenomethionyl-tRNA(Met). ATP + L-Selenomethionine + tRNA(Met) <=> AMP + Diphosphate + Selenomethionyl-tRNA(Met) (R04773, EC 6.1.1.10). Catalysed by methionyl-tRNA synthetase: TREMEDRAFT_33454, TREMEDRAFT_43432.
* L-Selenocysteine <=> L-Selenocystathionine. O-Succinyl-L-homoserine + L-Selenocysteine <=> L-Selenocystathionine + Succinate (R04946, EC 2.5.1.48). Catalysed by cystathionine gamma-synthase: TREMEDRAFT_70155.
* GA2 <=> Lactosylceramide. GA2 + H2O <=> Lactosylceramide + N-Acetyl-D-galactosamine (R03492, EC 3.2.1.52). Catalysed by hexosaminidase: TREMEDRAFT_34372.
* trans-3-Chloroacrylic acid <=> trans-3-Chloroallyl aldehyde. trans-3-Chloroallyl aldehyde + H2O <=> trans-3-Chloroacrylic acid + 2 H+ (R05237, EC 1.2.1.3). Catalysed by aldehyde dehydrogenase (NAD+): TREMEDRAFT_34131, TREMEDRAFT_64862, TREMEDRAFT_68634.
* trans-3-Chloroallyl aldehyde <=> trans-3-Chloro-2-propene-1-ol. trans-3-Chloro-2-propene-1-ol + NAD+ <=> trans-3-Chloroallyl aldehyde + NADH + H+ (R05233, EC 1.1.1.1). Catalysed by S-(hydroxymethyl)glutathione dehydrogenase / alcohol dehydrogenase: TREMEDRAFT_70233; alcohol dehydrogenase, propanol-preferring: TREMEDRAFT_57311.
* cis-3-Chloroacrylic acid <=> cis-3-Chloroallyl aldehyde. cis-3-Chloroallyl aldehyde + H2O <=> cis-3-Chloroacrylic acid + 2 H+ (R05238, EC 1.2.1.3). Catalysed by aldehyde dehydrogenase (NAD+): TREMEDRAFT_34131, TREMEDRAFT_64862, TREMEDRAFT_68634.
* cis-3-Chloroallyl aldehyde <=> cis-3-Chloro-2-propene-1-ol. cis-3-Chloro-2-propene-1-ol + NAD+ <=> cis-3-Chloroallyl aldehyde + NADH + H+ (R05234, EC 1.1.1.1). Catalysed by S-(hydroxymethyl)glutathione dehydrogenase / alcohol dehydrogenase: TREMEDRAFT_70233; alcohol dehydrogenase, propanol-preferring: TREMEDRAFT_57311.
* Chloroacetic acid <=> Chloroacetaldehyde. Chloroacetaldehyde + NAD+ + H2O <=> Chloroacetic acid + NADH + H+ (R05286, EC 1.2.1.3). Catalysed by aldehyde dehydrogenase (NAD+): TREMEDRAFT_34131, TREMEDRAFT_64862, TREMEDRAFT_68634.
* 1-Phosphatidyl-1D-myo-inositol 3,5-bisphosphate <=> 1-Phosphatidyl-1D-myo-inositol 3-phosphate. ATP + 1-Phosphatidyl-1D-myo-inositol 3-phosphate <=> ADP + 1-Phosphatidyl-1D-myo-inositol 3,5-bisphosphate (R05802, EC 2.7.1.150). Catalysed by 1-phosphatidylinositol-3-phosphate 5-kinase: TREMEDRAFT_34462, TREMEDRAFT_58763.
* L-Allothreonine <=> Glycine. L-Allothreonine <=> Glycine + Acetaldehyde (R06171, EC 4.1.2.48). Catalysed by threonine aldolase: TREMEDRAFT_25705.
* D-Arabitol <=> D-Ribulose. D-Arabitol + NAD+ <=> D-Ribulose + NADH + H+ (R07134, EC 1.1.1.250). Catalysed by D-arabinitol 2-dehydrogenase: TREMEDRAFT_70851.
* D-Arabitol <=> D-Xylulose. D-Arabitol + NADP+ <=> D-Xylulose + NADPH + H+ (R07143, EC 1.1.1.287). Catalysed by D-arabinitol dehydrogenase (NADP+): TREMEDRAFT_40868.
* D-Arabitol <=> D-Ribulose. D-Arabitol + NADP+ <=> D-Ribulose + NADPH + H+ (R07144, EC 1.1.1.287). Catalysed by D-arabinitol dehydrogenase (NADP+): TREMEDRAFT_40868.
* (R)-Lipoate <=> Lipoyl-AMP. ATP + (R)-Lipoate <=> Diphosphate + Lipoyl-AMP (R07770, EC 6.3.1.20). Catalysed by lipoate---protein ligase: TREMEDRAFT_30736.
* Phosphatidylinositol-3,4,5-trisphosphate <=> 1-Phosphatidyl-1D-myo-inositol 3,4-bisphosphate. Phosphatidylinositol-3,4,5-trisphosphate + H2O <=> 1-Phosphatidyl-1D-myo-inositol 3,4-bisphosphate + Orthophosphate (R09827, EC 3.1.3.36). Catalysed by synaptojanin: TREMEDRAFT_39318.
* Leukotriene C4 <=> Leukotriene D4. Leukotriene C4 + H2O <=> Leukotriene D4 + L-Glutamate (R09875, EC 3.4.19.14). Catalysed by gamma-glutamyltranspeptidase / glutathione hydrolase / leukotriene-C4 hydrolase: TREMEDRAFT_69149.
* Linamarin <=> Acetone cyanohydrin. Linamarin + H2O <=> Acetone cyanohydrin + beta-D-Glucose (R10040, EC 3.2.1.21). Catalysed by beta-glucosidase: TREMEDRAFT_41754.
* Very-long-chain (3R)-3-hydroxyacyl-CoA <=> Very-long-chain 3-oxoacyl-CoA. Very-long-chain (3R)-3-hydroxyacyl-CoA + NADP+ <=> Very-long-chain 3-oxoacyl-CoA + NADPH + H+ (R10826, EC 1.1.1.330). Catalysed by 17beta-estradiol 17-dehydrogenase / very-long-chain 3-oxoacyl-CoA reductase: TREMEDRAFT_40144.
* Very-long-chain (3R)-3-hydroxyacyl-CoA <=> Very-long-chain trans-2,3-dehydroacyl-CoA. Very-long-chain (3R)-3-hydroxyacyl-CoA <=> Very-long-chain trans-2,3-dehydroacyl-CoA + H2O (R10827, EC 4.2.1.134). Catalysed by very-long-chain (3R)-3-hydroxyacyl-CoA dehydratase: TREMEDRAFT_25191.
* L-Allothreonine <=> L-2-Amino-3-oxobutanoic acid. L-Allothreonine + NADP+ <=> L-2-Amino-3-oxobutanoic acid + NADPH + H+ (R10851, EC 1.1.1.381). Catalysed by 3-hydroxy acid dehydrogenase / malonic semialdehyde reductase: TREMEDRAFT_71654.
* 1-Phosphatidyl-1D-myo-inositol 3,5-bisphosphate <=> 1-Phosphatidyl-1D-myo-inositol 5-phosphate. 1-Phosphatidyl-1D-myo-inositol 3,5-bisphosphate + H2O <=> 1-Phosphatidyl-1D-myo-inositol 5-phosphate + Orthophosphate (R10928, EC 3.1.3.95). Catalysed by myotubularin-related protein 6/7/8: TREMEDRAFT_70913.
* (S)-2-Aminobutanoate <=> 2-Oxobutanoate. (S)-2-Aminobutanoate + 2-Oxoglutarate <=> 2-Oxobutanoate + L-Glutamate (R10991, EC 2.6.1.42). Catalysed by branched-chain amino acid aminotransferase: TREMEDRAFT_26799, TREMEDRAFT_33395.
* (S)-2-Aminobutanoate <=> gamma-L-Glutamyl-L-2-aminobutyrate. ATP + L-Glutamate + (S)-2-Aminobutanoate <=> ADP + Orthophosphate + gamma-L-Glutamyl-L-2-aminobutyrate (R10993, EC 6.3.2.2). Catalysed by glutamate---cysteine ligase catalytic subunit: TREMEDRAFT_45133.
* gamma-L-Glutamyl-L-2-aminobutyrate <=> Ophthalmate. ATP + gamma-L-Glutamyl-L-2-aminobutyrate + Glycine <=> ADP + Orthophosphate + Ophthalmate (R10994, EC 6.3.2.3). Catalysed by glutathione synthase: TREMEDRAFT_64014.
* (R)-Lipoate <=> Enzyme N6-(lipoyl)lysine. ATP + (R)-Lipoate + [Lipoyl-carrier protein]-L-lysine <=> Protein N6-(lipoyl)lysine + AMP + Diphosphate (R11143, EC 6.3.1.20). Catalysed by lipoate---protein ligase: TREMEDRAFT_30736.
* Isomaltose <=> D-Glucose. Isomaltose + H2O <=> alpha-D-Glucose + D-Glucose (R01718, EC 3.2.1.10). Catalysed by oligo-1,6-glucosidase: TREMEDRAFT_66927.
* 1-Phosphatidyl-1D-myo-inositol 3,5-bisphosphate <=> 1-Phosphatidyl-1D-myo-inositol 3-phosphate. 1-Phosphatidyl-1D-myo-inositol 3,5-bisphosphate + H2O <=> 1-Phosphatidyl-1D-myo-inositol 3-phosphate + Orthophosphate (R12124, EC 3.1.3.-). Catalysed by phosphatidylinositol 3,5-bisphosphate 5-phosphatase: TREMEDRAFT_27142.
* (R)-Lipoate <=> Lipoylprotein. ATP + (R)-Lipoate + Glycine cleavage system H <=> Lipoylprotein + AMP + Diphosphate (R12433, EC 6.3.1.20). Catalysed by lipoate---protein ligase: TREMEDRAFT_30736.
* Dihydrolipoate <=> Dihydrolipoyl-AMP. ATP + Dihydrolipoate <=> Dihydrolipoyl-AMP + Diphosphate (R12434). Catalysed by lipoate---protein ligase: TREMEDRAFT_30736.
* C22972 <=> C22966 + Hexadecanoic acid. C22972 + H2O <=> C22966 + Hexadecanoic acid (R12687, EC 3.-.-.-). Catalysed by GPI inositol-deacylase: TREMEDRAFT_45408.
* C22966 <=> C22967. C22966 + H2O <=> C22967 + Unsaturated fatty acid (R13395, EC 3.1.1.-). Catalysed by post-GPI attachment to proteins factor 3: TREMEDRAFT_22163.
* Daidzin <=> Daidzein. Daidzin + H2O <=> Daidzein + beta-D-Glucose (R13051, EC 3.2.1.21). Catalysed by beta-glucosidase: TREMEDRAFT_41754.

## Other genes on the map
* TREMEDRAFT_43002: hypothetical protein [K00411; EC 7.1.1.8]
* TREMEDRAFT_45881: hypothetical protein [K00413]
* TREMEDRAFT_38220: hypothetical protein [K00415]
* TREMEDRAFT_45403: hypothetical protein [K00416]
* TREMEDRAFT_35809: hypothetical protein [K00417]
* TREMEDRAFT_65537: hypothetical protein [K00418]
* TREMEDRAFT_34957: hypothetical protein [K00419]
* TREMEDRAFT_37642: hypothetical protein [K00507; EC 1.14.19.1]
* TREMEDRAFT_62131: hypothetical protein [K00507; EC 1.14.19.1]
* TREMEDRAFT_40283: plasma membrane H+ ATPase [K01535; EC 7.1.2.1]
* TREMEDRAFT_44712: hypothetical protein [K01535; EC 7.1.2.1]
* TREMEDRAFT_27459: hypothetical protein [K01549]
* TREMEDRAFT_39278: hypothetical protein [K02127]
* TREMEDRAFT_74870: hypothetical protein [K02132]
* TREMEDRAFT_41300: hypothetical protein [K02133; EC 7.1.2.2]
* TREMEDRAFT_56865: hypothetical protein [K02134]
* TREMEDRAFT_31632: hypothetical protein [K02135]
* TREMEDRAFT_41632: hypothetical protein [K02136]
* TREMEDRAFT_37392: hypothetical protein [K02137]
* TREMEDRAFT_38700: hypothetical protein [K02138]
* TREMEDRAFT_67101: hypothetical protein [K02139]
* TREMEDRAFT_42037: hypothetical protein [K02140]
* TREMEDRAFT_63203: hypothetical protein [K02141]
* TREMEDRAFT_61869: hypothetical protein [K02144]
* TREMEDRAFT_37879: hypothetical protein [K02145; EC 7.1.2.2]
* TREMEDRAFT_42243: hypothetical protein [K02146]
* TREMEDRAFT_66634: hypothetical protein [K02147]
* TREMEDRAFT_39301: hypothetical protein [K02148]
* TREMEDRAFT_45365: hypothetical protein [K02149]
* TREMEDRAFT_31527: hypothetical protein [K02150]
* TREMEDRAFT_34077: hypothetical protein [K02151]
* TREMEDRAFT_34120: hypothetical protein [K02152]
* TREMEDRAFT_28955: hypothetical protein [K02153]
* TREMEDRAFT_42435: hypothetical protein [K02154]
* TREMEDRAFT_43111: hypothetical protein [K02155]
* TREMEDRAFT_72030: hypothetical protein [K02155]
* TREMEDRAFT_43811: hypothetical protein [K02258]
* TREMEDRAFT_31036: hypothetical protein [K02260]
* TREMEDRAFT_74318: hypothetical protein [K02263]
* TREMEDRAFT_56899: hypothetical protein [K02264]
* TREMEDRAFT_19210: hypothetical protein [K02265]
* TREMEDRAFT_24629: hypothetical protein [K02266]
* TREMEDRAFT_35988: hypothetical protein [K02267]
* TREMEDRAFT_66895: hypothetical protein [K02564; EC 3.5.99.6]
* TREMEDRAFT_34926: hypothetical protein [K03372; EC 2.3.1.-]
* TREMEDRAFT_27204: hypothetical protein [K03661]
* TREMEDRAFT_43521: hypothetical protein [K03885; EC 1.6.5.9]
* TREMEDRAFT_45240: hypothetical protein [K03885; EC 1.6.5.9]
* TREMEDRAFT_71992: hypothetical protein [K03885; EC 1.6.5.9]
* TREMEDRAFT_73821: hypothetical protein [K03937]
* TREMEDRAFT_63691: hypothetical protein [K03938]
* TREMEDRAFT_23904: hypothetical protein [K03939]
* TREMEDRAFT_39462: hypothetical protein [K03946]
* TREMEDRAFT_71384: hypothetical protein [K03948]
* TREMEDRAFT_58534: hypothetical protein [K03949]
* TREMEDRAFT_68834: hypothetical protein [K03950]
* TREMEDRAFT_40165: hypothetical protein [K03952]
* TREMEDRAFT_72592: hypothetical protein [K03953]
* TREMEDRAFT_23958: hypothetical protein [K03955]
* TREMEDRAFT_25895: hypothetical protein [K03959]
* TREMEDRAFT_24365: hypothetical protein [K03963]
* TREMEDRAFT_28706: hypothetical protein [K03964]
* TREMEDRAFT_67922: hypothetical protein [K03965]
* TREMEDRAFT_70378: hypothetical protein [K05289]
* TREMEDRAFT_15877: hypothetical protein [K05290]
* TREMEDRAFT_64966: hypothetical protein [K05291]
* TREMEDRAFT_39872: hypothetical protein [K05292]
* TREMEDRAFT_73467: hypothetical protein [K05293]
* TREMEDRAFT_44612: hypothetical protein [K05535; EC 2.4.1.-]
* TREMEDRAFT_71915: hypothetical protein [K05535; EC 2.4.1.-]
* TREMEDRAFT_38791: hypothetical protein [K08738]
* TREMEDRAFT_45585: hypothetical protein [K10256; EC 1.14.19.6, 1.14.19.22]
* TREMEDRAFT_40436: hypothetical protein [K11352]
* TREMEDRAFT_27042: hypothetical protein [K11353]
* TREMEDRAFT_26324: hypothetical protein [K19029; EC 2.7.1.105, 3.1.3.46]
* TREMEDRAFT_61666: hypothetical protein [K19030; EC 2.7.1.105, 3.1.3.46]
* TREMEDRAFT_72521: hypothetical protein [K25162]
* TREMEDRAFT_68864: hypothetical protein [K27881]

Name of this pathway: Metabolic pathways - Tremella mesenterica
KEGG pathway tms01100

## Modules complete in this genome
* Valine/isoleucine biosynthesis, pyruvate => valine / 2-oxobutanoate => isoleucine (M00019)
* Shikimate pathway, phosphoenolpyruvate + erythrose-4P => chorismate (M00022)
* Tryptophan biosynthesis, chorismate => tryptophan (M00023)
* Tyrosine biosynthesis, chorismate => HPP => tyrosine (M00025)
* GABA (gamma-Aminobutyrate) shunt (M00027)
* C10-C20 isoprenoid biosynthesis, non-plant eukaryotes (M00367)
* Histidine biosynthesis, PRPP => histidine (M00026)
* Ornithine biosynthesis, glutamate => ornithine (M00028)
* Lysine biosynthesis, AAA pathway, 2-oxoglutarate => 2-aminoadipate => lysine (M00030)
* Ubiquinone biosynthesis, eukaryotes, 4-hydroxybenzoate + polyprenyl-PP => ubiquinone (M00128)
* Adenine ribonucleotide biosynthesis, IMP => ADP,ATP (M00049)
* Guanine ribonucleotide biosynthesis, IMP => GDP,GTP (M00050)
* Pyrimidine ribonucleotide biosynthesis, UMP => UDP/UTP,CDP/CTP (M00052)
* Polyamine biosynthesis, arginine => ornithine => putrescine (M00134)
* Formaldehyde assimilation, xylulose monophosphate pathway (M00344)
* Deoxyribonucleotide biosynthesis, ADP/GDP/CDP/UDP => dATP/dGTP/dCTP/dUTP (M00053)
* beta-Oxidation, acyl-CoA synthesis (M00086)
* C1-unit interconversion, eukaryotes (M00141)
* Cysteine biosynthesis, homocysteine + serine => cysteine (M00338)
* NADH dehydrogenase (ubiquinone) Fe-S protein/flavoprotein complex, mitochondria (M00143)
* Succinate dehydrogenase (ubiquinone) (M00148)
* Citrate cycle, first carbon oxidation, oxaloacetate => 2-oxoglutarate (M00010)
* Citrate cycle, second carbon oxidation, 2-oxoglutarate => oxaloacetate (M00011)
* Glyoxylate cycle (M00012)
* Glycolysis, core module involving three-carbon compounds (M00002)
* Gluconeogenesis, oxaloacetate => fructose-6P (M00003)
* Pentose phosphate pathway (Pentose phosphate cycle) (M00004)
* PRPP biosynthesis, ribose-5P => PRPP (M00005)
* Lysine biosynthesis, 2-oxoglutarate => 2-oxoadipate (M00433)
* Pentose phosphate pathway, oxidative phase, glucose-6P => ribulose-5P (M00006)
* Glycolysis (Embden-Meyerhof pathway), glucose => pyruvate (M00001)
* Pentose phosphate pathway, non-oxidative phase, fructose-6P => ribose-5P (M00007)
* Citrate cycle (TCA cycle, Krebs cycle) (M00009)
* Ergocalciferol biosynthesis, FPP => ergosterol/ergocalciferol (M00102)
* Proline biosynthesis, glutamate => proline (M00015)
* Threonine biosynthesis, aspartate => homoserine => threonine (M00018)
* Biotin biosynthesis, pimeloyl-ACP/CoA => biotin (M00123)
* Lycopene biosynthesis, geranylgeranyl-PP => lycopene (M00097)
* Acylglycerol degradation (M00098)
* Sphingosine degradation (M00100)
* Assimilatory sulfate reduction, sulfate => H2S (M00176)
* UDP-Glc biosynthesis, Glc => UDP-Glc (M00549)
* Glycine cleavage system (M00621)
* N-glycosylation by oligosaccharyltransferase (M00072)
* Isoleucine biosynthesis, threonine => 2-oxobutanoate => isoleucine (M00570)
* Leucine biosynthesis, 2-oxoisovalerate => 2-oxoisocaproate (M00432)
* Fatty acid biosynthesis, initiation (M00082)
* Fatty acid biosynthesis, elongation (M00083)
* Pyruvate oxidation, pyruvate => acetyl-CoA (M00307)
* beta-Oxidation (M00087)
* Phosphatidylcholine (PC) biosynthesis, PE => PC (M00091)
* Phosphatidylethanolamine (PE) biosynthesis, PA => PS => PE (M00093)
* Ceramide biosynthesis (M00094)
* Arginine biosynthesis, ornithine => arginine (M00844)
* Glycogen degradation, glycogen => glucose-6P (M00855)
* Glycogen biosynthesis, glucose-1P => glycogen/starch (M00854)
* Lipoic acid biosynthesis, eukaryotes, octanoyl-ACP => dihydrolipoyl-H (M00882)
* UDP-GlcNAc biosynthesis, eukaryotes, Fru-6P => UDP-GlcNAc (M00892)
* Pyrimidine deoxyribonucleotide biosynthesis, UDP => dTTP (M00938)
* Proline degradation, proline => glutamate (M00970)
* Proline metabolism (M00972)
* Pyridoxal phosphate biosynthesis, R5P + glyceraldehyde-3P + glutamine => pyridoxal-P (M00916)
* Ergothioneine biosynthesis, fungi, histidine => ergothioneine (M01061)
* UDP-Galf biosynthesis, UDP-Glc => UDP-Galf (M01004)
* GDP-Man biosynthesis, Man => GDP-Man (M01015)
* GDP-Man biosynthesis, Fru-6P => GDP-Man (M01000)

## Related pathways
* Glycolysis / Gluconeogenesis; Citrate cycle (TCA cycle); Pentose phosphate pathway; Pentose and glucuronate interconversions; Fructose and mannose metabolism; Galactose metabolism; Ascorbate and aldarate metabolism; Fatty acid biosynthesis; Fatty acid elongation; Fatty acid degradation; Steroid biosynthesis; Ubiquinone and other terpenoid-quinone biosynthesis; Oxidative phosphorylation; Arginine biosynthesis; Purine metabolism; Pyrimidine metabolism; Alanine, aspartate and glutamate metabolism; Glycine, serine and threonine metabolism; Monobactam biosynthesis; Cysteine and methionine metabolism; Valine, leucine and isoleucine degradation; Valine, leucine and isoleucine biosynthesis; Lysine biosynthesis; Lysine degradation; Arginine and proline metabolism; Carbapenem biosynthesis; Histidine metabolism; Tyrosine metabolism; Phenylalanine metabolism; Tryptophan metabolism; Phenylalanine, tyrosine and tryptophan biosynthesis; beta-Alanine metabolism; Taurine and hypotaurine metabolism; Phosphonate and phosphinate metabolism; Selenocompound metabolism; Cyanoamino acid metabolism; D-Amino acid metabolism; Glutathione metabolism; Starch and sucrose metabolism; N-Glycan biosynthesis; Other glycan degradation; Various types of N-glycan biosynthesis; Other types of O-glycan biosynthesis; Mannose type O-glycan biosynthesis; Amino sugar and nucleotide sugar metabolism; Glycosaminoglycan degradation; Glycerolipid metabolism; Inositol phosphate metabolism; Glycosylphosphatidylinositol (GPI)-anchor biosynthesis; Glycerophospholipid metabolism; Ether lipid metabolism; Arachidonic acid metabolism; alpha-Linolenic acid metabolism; Sphingolipid metabolism; Glycosphingolipid biosynthesis - ganglio series; Pyruvate metabolism; Glyoxylate and dicarboxylate metabolism; Propanoate metabolism; Butanoate metabolism; C5-Branched dibasic acid metabolism; One carbon pool by folate; Methane metabolism; Carbon fixation by Calvin cycle; Thiamine metabolism; Riboflavin metabolism; Vitamin B6 metabolism; Nicotinate and nicotinamide metabolism; Pantothenate and CoA biosynthesis; Biotin metabolism; Lipoic acid metabolism; Folate biosynthesis; Porphyrin metabolism; Terpenoid backbone biosynthesis; Carotenoid biosynthesis; Sesquiterpenoid and triterpenoid biosynthesis; Nitrogen metabolism; Sulfur metabolism; Biosynthesis of various plant secondary metabolites; Biosynthesis of unsaturated fatty acids
